gamma-butyrobetaine degradation I in Escherichia coli str. K-12 substr. MG1655
Subsystem of iML1515_plus_SACA (klamt-lab/SACA_calculations), a genome-scale metabolic model of Escherichia coli str. K-12 substr. MG1655. It holds 1 reaction.
The model file names no subsystems; reactions are grouped by the subsystem or pathway that their identifiers have in BiGG, VMH, KEGG or MetaCyc, so a group may be only a fragment of its pathway.

Boundary reactions, extracellular space, leaves the system: Gamma-butyrobetaine.